A KEGG organism pathway
Organism: Streptococcus agalactiae 2603 (serotype V) (Prokaryotes > Bacteria > Bacilli > Streptococcus)
Genes are placed on KEGG's reference pathway by orthology. The organism may not use every step.

Reaction sequence 1
(1) D-Glucose 1-phosphate => dTDP-glucose. dTTP + D-Glucose 1-phosphate <=> Diphosphate + dTDP-glucose (R02328, EC 2.7.7.24). Catalysed by glucose-1-phosphate thymidylyltransferase: rfbA (SAG1200).
(2) dTDP-glucose => dTDP-4-oxo-6-deoxy-D-glucose. dTDP-glucose <=> dTDP-4-oxo-6-deoxy-D-glucose + H2O (R06513, EC 4.2.1.46). Catalysed by dTDP-glucose 4,6-dehydratase: rfbB (SAG1198).
(3) dTDP-4-oxo-6-deoxy-D-glucose <=> dTDP-4-dehydro-beta-L-rhamnose (R06514, EC 5.1.3.13). Catalysed by dTDP-4-dehydrorhamnose 3,5-epimerase: SAG1199.
(4) dTDP-4-dehydro-beta-L-rhamnose => dTDP-L-rhamnose. dTDP-L-rhamnose + NADP+ <=> dTDP-4-dehydro-beta-L-rhamnose + NADPH + H+ (R02777, EC 1.1.1.133). Catalysed by dTDP-4-dehydrorhamnose reductase: rfbD (SAG1424).

Further reactions
* D-Glucose 1-phosphate <=> D-Glucose 6-phosphate (R08639, EC 5.4.2.2). Catalysed by phosphoglucomutase: pgm (SAG1066).
* 1D-myo-Inositol 3-phosphate => myo-Inositol. 1D-myo-Inositol 3-phosphate + H2O <=> myo-Inositol + Orthophosphate (R01187, EC 3.1.3.25). Catalysed by myo-inositol-1(or 4)-monophosphatase: SAG0994.
* D-Glucose => D-Glucose 6-phosphate. ATP + D-Glucose <=> ADP + D-Glucose 6-phosphate (R00299, EC 2.7.1.2). Catalysed by glucokinase: glk (SAG0471).

Name of this pathway: Streptomycin biosynthesis - Streptococcus agalactiae 2603 (serotype V)
KEGG pathway sag00521
Class: Metabolism > Biosynthesis of other secondary metabolites

Modules complete in this genome
* dTDP-L-Rha biosynthesis, Glc-1P => dTDP-L-Rha (M00793)
